Glyoxylate and dicarboxylate metabolism in an organism or community that the file does not name
Subsystem of Aliivibrio_sp_A2_bc49_testmultiplegenomes (TheMEMOLab/SalmonMicrobialGenomeAtlas_SMGA), a genome-scale metabolic model of an organism or community that the file does not name. It holds 9 reactions and 9 genes.
The model file names no subsystems; reactions are grouped by the subsystem or pathway that their identifiers have in BiGG, VMH, KEGG or MetaCyc, so a group may be only a fragment of its pathway.

- 2 H2O + O2 → 2 Hydrogen peroxide in the cytosol. hydrogen peroxide hydrogen peroxide oxidoreductase (EC 1.11.1.21, 1.11.1.6), encoded by Aliivibrio_sp._A2_bc49__testmultiplegenomes.RAST.CDS.4131.
- 4 Hydroxy 2 oxoglutarate ⇌ Pyruvate + Glyoxylate in the cytosol. 4 hydroxy 2 oxoglutarate glyoxylate lyase pyruvate forming (EC 4.1.3.16, 4.1.3.42), encoded by (Aliivibrio_sp._A2_bc49__testmultiplegenomes.RAST.CDS.2337 or Aliivibrio_sp._A2_bc49__testmultiplegenomes.RAST.CDS.1099) and (Aliivibrio_sp._A2_bc49__testmultiplegenomes.RAST.CDS.1099 or Aliivibrio_sp._A2_bc49__testmultiplegenomes.RAST.CDS.2337).
- H+ + NADH + Glyoxylate → NAD+ + Glycolate in the cytosol. Glycolate NAD plus oxidoreductase (EC 1.1.1.26, 1.1.1.29, 1.1.99.14), encoded by Aliivibrio_sp._A2_bc49__testmultiplegenomes.RAST.CDS.2603.
- Isocitrate → Glyoxylate + Succinate in the cytosol. isocitrate glyoxylate lyase succinate forming (EC 4.1.3.1), encoded by Aliivibrio_sp._A2_bc49__testmultiplegenomes.RAST.CDS.279.
- H2O + 10-Formyltetrahydrofolate → H+ + Formate + 5,6,7,8-Tetrahydrofolate in the cytosol. 10 Formyltetrahydrofolate amidohydrolase (EC 3.5.1.10), encoded by Aliivibrio_sp._A2_bc49__testmultiplegenomes.RAST.CDS.557.
- NAD+ + Formate → CO2 + NADH in the cytosol. Formate NAD plus oxidoreductase (EC 1.17.1.9, 1.2.1.2), encoded by Aliivibrio_sp._A2_bc49__testmultiplegenomes.RAST.CDS.933.
- H2O + 2-Phosphoglycolate → Phosphate + Glycolate in the cytosol. 2 Phosphoglycolate phosphohydrolase (EC 3.1.3.18), encoded by Aliivibrio_sp._A2_bc49__testmultiplegenomes.RAST.CDS.2710.
- NAD+ + glyc_R ⇌ H+ + NADH + 2-Hydroxy-3-oxopropanoate in the cytosol. Glycerate NAD plus oxidoreductase (EC 1.1.1.60), encoded by Aliivibrio_sp._A2_bc49__testmultiplegenomes.RAST.CDS.3918.
- NADP+ + glyc_R ⇌ H+ + NADPH + 2-Hydroxy-3-oxopropanoate in the cytosol. Glycerate NADP plus oxidoreductase (EC 1.1.1.60), encoded by Aliivibrio_sp._A2_bc49__testmultiplegenomes.RAST.CDS.3918.

Genes: Aliivibrio_sp._A2_bc49__testmultiplegenomes.RAST.CDS.4131, Aliivibrio_sp._A2_bc49__testmultiplegenomes.RAST.CDS.2337, Aliivibrio_sp._A2_bc49__testmultiplegenomes.RAST.CDS.1099, Aliivibrio_sp._A2_bc49__testmultiplegenomes.RAST.CDS.279, Aliivibrio_sp._A2_bc49__testmultiplegenomes.RAST.CDS.933, Aliivibrio_sp._A2_bc49__testmultiplegenomes.RAST.CDS.2603, Aliivibrio_sp._A2_bc49__testmultiplegenomes.RAST.CDS.557, Aliivibrio_sp._A2_bc49__testmultiplegenomes.RAST.CDS.2710, Aliivibrio_sp._A2_bc49__testmultiplegenomes.RAST.CDS.3918